A KEGG organism pathway
Organism: Chlamydia psittaci 01DC12 (Prokaryotes > Bacteria > Chlamydiota > Chlamydia)
The steps and any description are KEGG's general ones. This genome's genes are matched to them by orthology.

## Reactions
* Succinate + Quinone => Fumarate + Hydroquinone. Quinone + Succinate <=> Hydroquinone + Fumarate (R02164, EC 1.3.5.1). Catalysed by succinate dehydrogenase flavoprotein subunit: sdhA (BN356_9581); succinate dehydrogenase iron-sulfur subunit: sdhB (BN356_9571); succinate dehydrogenase cytochrome b subunit: sdhC (BN356_9591).

## Other genes on the map
* BN356_6591: putative cytochrome D ubiquinol oxidase, subunit I [K00425; EC 7.1.1.7]
* BN356_6581: putative cytochrome D ubiquinol oxidase, subunit II [K00426; EC 7.1.1.7]
* atpA (BN356_6721): putative V-type ATP synthase alpha chain [K02117; EC 7.1.2.2, 7.2.2.1]
* atpB (BN356_6711): putative V-type ATP synthase beta chain [K02118]
* atpD (BN356_6701): putative V-type ATP synthase subunit D [K02120]
* BN356_6741: putative V-type ATP synthase subunit E [K02121]
* atpI (BN356_6691): putative V-type sodium ATP synthase subunit I [K02123]
* atpK (BN356_6681): putative V-type sodium ATP synthase subunit K [K02124]
* BN356_8351: putative inorganic pyrophosphatase [K01507; EC 3.6.1.1]

The pathway described above: Oxidative phosphorylation - Chlamydia psittaci 01DC12
KEGG pathway cpsd00190
Class: Metabolism > Energy metabolism
